Mus musculus (SchroederLabWSU/ecMMU1868-TPS): Transport, mitochondrial (part 6 of 9)
Organism: Mus musculus
1583 reactions and 54 genes.

- L-Carnitine [mitochondrion] + 7.81775 prot_Q8VCA0 [cytoplasm] + 5Z,8Z,11Z,14Z,17Z-Eicosapentaenoylcarnitine [cytoplasm] => L-Carnitine [cytoplasm] + 5Z,8Z,11Z,14Z,17Z-Eicosapentaenoylcarnitine [mitochondrion]. HMR 2722, encoded by Slc22a19.
- L-Carnitine [cytoplasm] + 7.81775 prot_Q8VCA0 [cytoplasm] + 5Z,8Z,11Z,14Z,17Z-Eicosapentaenoylcarnitine [mitochondrion] => L-Carnitine [mitochondrion] + 5Z,8Z,11Z,14Z,17Z-Eicosapentaenoylcarnitine [cytoplasm]. HMR 2722 (reversible), encoded by Slc22a19.
- L-Carnitine [mitochondrion] + 4.52644 prot_Q9Z306 [cytoplasm] + 5Z,8Z,11Z,14Z,17Z-Eicosapentaenoylcarnitine [cytoplasm] => L-Carnitine [cytoplasm] + 5Z,8Z,11Z,14Z,17Z-Eicosapentaenoylcarnitine [mitochondrion]. HMR 2722, encoded by Slc22a4.
- L-Carnitine [cytoplasm] + 4.52644 prot_Q9Z306 [cytoplasm] + 5Z,8Z,11Z,14Z,17Z-Eicosapentaenoylcarnitine [mitochondrion] => L-Carnitine [mitochondrion] + 5Z,8Z,11Z,14Z,17Z-Eicosapentaenoylcarnitine [cytoplasm]. HMR 2722 (reversible), encoded by Slc22a4.
- L-Carnitine [mitochondrion] + 3.09369 prot_Q810T7 [cytoplasm] + 5Z,8Z,11Z,14Z,17Z-Eicosapentaenoylcarnitine [cytoplasm] => L-Carnitine [cytoplasm] + 5Z,8Z,11Z,14Z,17Z-Eicosapentaenoylcarnitine [mitochondrion]. HMR 2722, encoded by Slc22a30.
- L-Carnitine [cytoplasm] + 3.09369 prot_Q810T7 [cytoplasm] + 5Z,8Z,11Z,14Z,17Z-Eicosapentaenoylcarnitine [mitochondrion] => L-Carnitine [mitochondrion] + 5Z,8Z,11Z,14Z,17Z-Eicosapentaenoylcarnitine [cytoplasm]. HMR 2722 (reversible), encoded by Slc22a30.
- L-Carnitine [mitochondrion] + 13.5719 prot_Q8VDE6 [cytoplasm] + 5Z,8Z,11Z,14Z,17Z-Eicosapentaenoylcarnitine [cytoplasm] => L-Carnitine [cytoplasm] + 5Z,8Z,11Z,14Z,17Z-Eicosapentaenoylcarnitine [mitochondrion]. HMR 2722, encoded by Slc22a26.
- L-Carnitine [cytoplasm] + 13.5719 prot_Q8VDE6 [cytoplasm] + 5Z,8Z,11Z,14Z,17Z-Eicosapentaenoylcarnitine [mitochondrion] => L-Carnitine [mitochondrion] + 5Z,8Z,11Z,14Z,17Z-Eicosapentaenoylcarnitine [cytoplasm]. HMR 2722 (reversible), encoded by Slc22a26.
- L-Carnitine [mitochondrion] + 1.24268 prot_Q8BWE8 [cytoplasm] + 5Z,8Z,11Z,14Z,17Z-Eicosapentaenoylcarnitine [cytoplasm] => L-Carnitine [cytoplasm] + 5Z,8Z,11Z,14Z,17Z-Eicosapentaenoylcarnitine [mitochondrion]. HMR 2722, encoded by Slc22a28.
- L-Carnitine [cytoplasm] + 1.24268 prot_Q8BWE8 [cytoplasm] + 5Z,8Z,11Z,14Z,17Z-Eicosapentaenoylcarnitine [mitochondrion] => L-Carnitine [mitochondrion] + 5Z,8Z,11Z,14Z,17Z-Eicosapentaenoylcarnitine [cytoplasm]. HMR 2722 (reversible), encoded by Slc22a28.
- L-Carnitine [mitochondrion] + 3.94468 prot_Q76M72 [cytoplasm] + 5Z,8Z,11Z,14Z,17Z-Eicosapentaenoylcarnitine [cytoplasm] => L-Carnitine [cytoplasm] + 5Z,8Z,11Z,14Z,17Z-Eicosapentaenoylcarnitine [mitochondrion]. HMR 2722, encoded by Slc22a27.
- L-Carnitine [cytoplasm] + 3.94468 prot_Q76M72 [cytoplasm] + 5Z,8Z,11Z,14Z,17Z-Eicosapentaenoylcarnitine [mitochondrion] => L-Carnitine [mitochondrion] + 5Z,8Z,11Z,14Z,17Z-Eicosapentaenoylcarnitine [cytoplasm]. HMR 2722 (reversible), encoded by Slc22a27.
- L-Carnitine [mitochondrion] + 1.49338 prot_A0JNU1 [cytoplasm] + 5Z,8Z,11Z,14Z,17Z-Eicosapentaenoylcarnitine [cytoplasm] => L-Carnitine [cytoplasm] + 5Z,8Z,11Z,14Z,17Z-Eicosapentaenoylcarnitine [mitochondrion]. HMR 2722, encoded by Slc22a29.
- L-Carnitine [cytoplasm] + 1.49338 prot_A0JNU1 [cytoplasm] + 5Z,8Z,11Z,14Z,17Z-Eicosapentaenoylcarnitine [mitochondrion] => L-Carnitine [mitochondrion] + 5Z,8Z,11Z,14Z,17Z-Eicosapentaenoylcarnitine [cytoplasm]. HMR 2722 (reversible), encoded by Slc22a29.
- L-Carnitine [mitochondrion] + 25.5549 prot_A0A3B2WB35 [cytoplasm] + 5Z,8Z,11Z,14Z,17Z-Eicosapentaenoylcarnitine [cytoplasm] => L-Carnitine [cytoplasm] + 5Z,8Z,11Z,14Z,17Z-Eicosapentaenoylcarnitine [mitochondrion]. HMR 2722, encoded by Slc22a1.
- L-Carnitine [cytoplasm] + 25.5549 prot_A0A3B2WB35 [cytoplasm] + 5Z,8Z,11Z,14Z,17Z-Eicosapentaenoylcarnitine [mitochondrion] => L-Carnitine [mitochondrion] + 5Z,8Z,11Z,14Z,17Z-Eicosapentaenoylcarnitine [cytoplasm]. HMR 2722 (reversible), encoded by Slc22a1.
- L-Carnitine [mitochondrion] + 5.36892 prot_Q7TPW6 [cytoplasm] + 5Z,8Z,11Z,14Z,17Z-Eicosapentaenoylcarnitine [cytoplasm] => L-Carnitine [cytoplasm] + 5Z,8Z,11Z,14Z,17Z-Eicosapentaenoylcarnitine [mitochondrion]. HMR 2722, encoded by Slc25a20.
- L-Carnitine [cytoplasm] + 5.36892 prot_Q7TPW6 [cytoplasm] + 5Z,8Z,11Z,14Z,17Z-Eicosapentaenoylcarnitine [mitochondrion] => L-Carnitine [mitochondrion] + 5Z,8Z,11Z,14Z,17Z-Eicosapentaenoylcarnitine [cytoplasm]. HMR 2722 (reversible), encoded by Slc25a20.
- L-Carnitine [mitochondrion] + 0.415778 prot_Q8BL03 [cytoplasm] + 5Z,8Z,11Z,14Z,17Z-Eicosapentaenoylcarnitine [cytoplasm] => L-Carnitine [cytoplasm] + 5Z,8Z,11Z,14Z,17Z-Eicosapentaenoylcarnitine [mitochondrion]. HMR 2722, encoded by Slc25a29.
- L-Carnitine [cytoplasm] + 0.415778 prot_Q8BL03 [cytoplasm] + 5Z,8Z,11Z,14Z,17Z-Eicosapentaenoylcarnitine [mitochondrion] => L-Carnitine [mitochondrion] + 5Z,8Z,11Z,14Z,17Z-Eicosapentaenoylcarnitine [cytoplasm]. HMR 2722 (reversible), encoded by Slc25a29.
- 7Z,10Z,13Z,16Z,19Z-Docosapentaenoylcarnitine [cytoplasm] + L-Carnitine [mitochondrion] + 7.81775 prot_Q8VCA0 [cytoplasm] => 7Z,10Z,13Z,16Z,19Z-Docosapentaenoylcarnitine [mitochondrion] + L-Carnitine [cytoplasm]. HMR 2727, encoded by Slc22a19.
- 7Z,10Z,13Z,16Z,19Z-Docosapentaenoylcarnitine [mitochondrion] + L-Carnitine [cytoplasm] + 7.81775 prot_Q8VCA0 [cytoplasm] => 7Z,10Z,13Z,16Z,19Z-Docosapentaenoylcarnitine [cytoplasm] + L-Carnitine [mitochondrion]. HMR 2727 (reversible), encoded by Slc22a19.
- 7Z,10Z,13Z,16Z,19Z-Docosapentaenoylcarnitine [cytoplasm] + L-Carnitine [mitochondrion] + 4.52644 prot_Q9Z306 [cytoplasm] => 7Z,10Z,13Z,16Z,19Z-Docosapentaenoylcarnitine [mitochondrion] + L-Carnitine [cytoplasm]. HMR 2727, encoded by Slc22a4.
- 7Z,10Z,13Z,16Z,19Z-Docosapentaenoylcarnitine [mitochondrion] + L-Carnitine [cytoplasm] + 4.52644 prot_Q9Z306 [cytoplasm] => 7Z,10Z,13Z,16Z,19Z-Docosapentaenoylcarnitine [cytoplasm] + L-Carnitine [mitochondrion]. HMR 2727 (reversible), encoded by Slc22a4.
- 7Z,10Z,13Z,16Z,19Z-Docosapentaenoylcarnitine [cytoplasm] + L-Carnitine [mitochondrion] + 3.09369 prot_Q810T7 [cytoplasm] => 7Z,10Z,13Z,16Z,19Z-Docosapentaenoylcarnitine [mitochondrion] + L-Carnitine [cytoplasm]. HMR 2727, encoded by Slc22a30.
- 7Z,10Z,13Z,16Z,19Z-Docosapentaenoylcarnitine [mitochondrion] + L-Carnitine [cytoplasm] + 3.09369 prot_Q810T7 [cytoplasm] => 7Z,10Z,13Z,16Z,19Z-Docosapentaenoylcarnitine [cytoplasm] + L-Carnitine [mitochondrion]. HMR 2727 (reversible), encoded by Slc22a30.
- 7Z,10Z,13Z,16Z,19Z-Docosapentaenoylcarnitine [cytoplasm] + L-Carnitine [mitochondrion] + 13.5719 prot_Q8VDE6 [cytoplasm] => 7Z,10Z,13Z,16Z,19Z-Docosapentaenoylcarnitine [mitochondrion] + L-Carnitine [cytoplasm]. HMR 2727, encoded by Slc22a26.
- 7Z,10Z,13Z,16Z,19Z-Docosapentaenoylcarnitine [mitochondrion] + L-Carnitine [cytoplasm] + 13.5719 prot_Q8VDE6 [cytoplasm] => 7Z,10Z,13Z,16Z,19Z-Docosapentaenoylcarnitine [cytoplasm] + L-Carnitine [mitochondrion]. HMR 2727 (reversible), encoded by Slc22a26.
- 7Z,10Z,13Z,16Z,19Z-Docosapentaenoylcarnitine [cytoplasm] + L-Carnitine [mitochondrion] + 1.24268 prot_Q8BWE8 [cytoplasm] => 7Z,10Z,13Z,16Z,19Z-Docosapentaenoylcarnitine [mitochondrion] + L-Carnitine [cytoplasm]. HMR 2727, encoded by Slc22a28.
- 7Z,10Z,13Z,16Z,19Z-Docosapentaenoylcarnitine [mitochondrion] + L-Carnitine [cytoplasm] + 1.24268 prot_Q8BWE8 [cytoplasm] => 7Z,10Z,13Z,16Z,19Z-Docosapentaenoylcarnitine [cytoplasm] + L-Carnitine [mitochondrion]. HMR 2727 (reversible), encoded by Slc22a28.
- 7Z,10Z,13Z,16Z,19Z-Docosapentaenoylcarnitine [cytoplasm] + L-Carnitine [mitochondrion] + 3.94468 prot_Q76M72 [cytoplasm] => 7Z,10Z,13Z,16Z,19Z-Docosapentaenoylcarnitine [mitochondrion] + L-Carnitine [cytoplasm]. HMR 2727, encoded by Slc22a27.
- 7Z,10Z,13Z,16Z,19Z-Docosapentaenoylcarnitine [mitochondrion] + L-Carnitine [cytoplasm] + 3.94468 prot_Q76M72 [cytoplasm] => 7Z,10Z,13Z,16Z,19Z-Docosapentaenoylcarnitine [cytoplasm] + L-Carnitine [mitochondrion]. HMR 2727 (reversible), encoded by Slc22a27.
- 7Z,10Z,13Z,16Z,19Z-Docosapentaenoylcarnitine [cytoplasm] + L-Carnitine [mitochondrion] + 1.49338 prot_A0JNU1 [cytoplasm] => 7Z,10Z,13Z,16Z,19Z-Docosapentaenoylcarnitine [mitochondrion] + L-Carnitine [cytoplasm]. HMR 2727, encoded by Slc22a29.
- 7Z,10Z,13Z,16Z,19Z-Docosapentaenoylcarnitine [mitochondrion] + L-Carnitine [cytoplasm] + 1.49338 prot_A0JNU1 [cytoplasm] => 7Z,10Z,13Z,16Z,19Z-Docosapentaenoylcarnitine [cytoplasm] + L-Carnitine [mitochondrion]. HMR 2727 (reversible), encoded by Slc22a29.
- 7Z,10Z,13Z,16Z,19Z-Docosapentaenoylcarnitine [cytoplasm] + L-Carnitine [mitochondrion] + 25.5549 prot_A0A3B2WB35 [cytoplasm] => 7Z,10Z,13Z,16Z,19Z-Docosapentaenoylcarnitine [mitochondrion] + L-Carnitine [cytoplasm]. HMR 2727, encoded by Slc22a1.
- 7Z,10Z,13Z,16Z,19Z-Docosapentaenoylcarnitine [mitochondrion] + L-Carnitine [cytoplasm] + 25.5549 prot_A0A3B2WB35 [cytoplasm] => 7Z,10Z,13Z,16Z,19Z-Docosapentaenoylcarnitine [cytoplasm] + L-Carnitine [mitochondrion]. HMR 2727 (reversible), encoded by Slc22a1.
- 7Z,10Z,13Z,16Z,19Z-Docosapentaenoylcarnitine [cytoplasm] + L-Carnitine [mitochondrion] + 5.36892 prot_Q7TPW6 [cytoplasm] => 7Z,10Z,13Z,16Z,19Z-Docosapentaenoylcarnitine [mitochondrion] + L-Carnitine [cytoplasm]. HMR 2727, encoded by Slc25a20.
- 7Z,10Z,13Z,16Z,19Z-Docosapentaenoylcarnitine [mitochondrion] + L-Carnitine [cytoplasm] + 5.36892 prot_Q7TPW6 [cytoplasm] => 7Z,10Z,13Z,16Z,19Z-Docosapentaenoylcarnitine [cytoplasm] + L-Carnitine [mitochondrion]. HMR 2727 (reversible), encoded by Slc25a20.
- 7Z,10Z,13Z,16Z,19Z-Docosapentaenoylcarnitine [cytoplasm] + L-Carnitine [mitochondrion] + 0.415778 prot_Q8BL03 [cytoplasm] => 7Z,10Z,13Z,16Z,19Z-Docosapentaenoylcarnitine [mitochondrion] + L-Carnitine [cytoplasm]. HMR 2727, encoded by Slc25a29.
- 7Z,10Z,13Z,16Z,19Z-Docosapentaenoylcarnitine [mitochondrion] + L-Carnitine [cytoplasm] + 0.415778 prot_Q8BL03 [cytoplasm] => 7Z,10Z,13Z,16Z,19Z-Docosapentaenoylcarnitine [cytoplasm] + L-Carnitine [mitochondrion]. HMR 2727 (reversible), encoded by Slc25a29.
- Docosahexaenoylcarnitine [cytoplasm] + L-Carnitine [mitochondrion] + 4.10346 prot_Q8VCA0 [cytoplasm] => Docosahexaenoylcarnitine [mitochondrion] + L-Carnitine [cytoplasm]. HMR 2731 (reversible), encoded by Slc22a19.
- Docosahexaenoylcarnitine [mitochondrion] + L-Carnitine [cytoplasm] + 4.10346 prot_Q8VCA0 [cytoplasm] => Docosahexaenoylcarnitine [cytoplasm] + L-Carnitine [mitochondrion]. HMR 2731, encoded by Slc22a19.
- Docosahexaenoylcarnitine [cytoplasm] + L-Carnitine [mitochondrion] + 3.89614 prot_Q9Z306 [cytoplasm] => Docosahexaenoylcarnitine [mitochondrion] + L-Carnitine [cytoplasm]. HMR 2731 (reversible), encoded by Slc22a4.
- Docosahexaenoylcarnitine [mitochondrion] + L-Carnitine [cytoplasm] + 3.89614 prot_Q9Z306 [cytoplasm] => Docosahexaenoylcarnitine [cytoplasm] + L-Carnitine [mitochondrion]. HMR 2731, encoded by Slc22a4.
- Docosahexaenoylcarnitine [cytoplasm] + L-Carnitine [mitochondrion] + 2.58983 prot_Q810T7 [cytoplasm] => Docosahexaenoylcarnitine [mitochondrion] + L-Carnitine [cytoplasm]. HMR 2731 (reversible), encoded by Slc22a30.
- Docosahexaenoylcarnitine [mitochondrion] + L-Carnitine [cytoplasm] + 2.58983 prot_Q810T7 [cytoplasm] => Docosahexaenoylcarnitine [cytoplasm] + L-Carnitine [mitochondrion]. HMR 2731, encoded by Slc22a30.
- Docosahexaenoylcarnitine [cytoplasm] + L-Carnitine [mitochondrion] + 5.30845 prot_Q8VDE6 [cytoplasm] => Docosahexaenoylcarnitine [mitochondrion] + L-Carnitine [cytoplasm]. HMR 2731 (reversible), encoded by Slc22a26.
- Docosahexaenoylcarnitine [mitochondrion] + L-Carnitine [cytoplasm] + 5.30845 prot_Q8VDE6 [cytoplasm] => Docosahexaenoylcarnitine [cytoplasm] + L-Carnitine [mitochondrion]. HMR 2731, encoded by Slc22a26.
- Docosahexaenoylcarnitine [cytoplasm] + L-Carnitine [mitochondrion] + 1.24268 prot_Q8BWE8 [cytoplasm] => Docosahexaenoylcarnitine [mitochondrion] + L-Carnitine [cytoplasm]. HMR 2731 (reversible), encoded by Slc22a28.
- Docosahexaenoylcarnitine [mitochondrion] + L-Carnitine [cytoplasm] + 1.24268 prot_Q8BWE8 [cytoplasm] => Docosahexaenoylcarnitine [cytoplasm] + L-Carnitine [mitochondrion]. HMR 2731, encoded by Slc22a28.
- Docosahexaenoylcarnitine [cytoplasm] + L-Carnitine [mitochondrion] + 2.94601 prot_Q76M72 [cytoplasm] => Docosahexaenoylcarnitine [mitochondrion] + L-Carnitine [cytoplasm]. HMR 2731 (reversible), encoded by Slc22a27.
- Docosahexaenoylcarnitine [mitochondrion] + L-Carnitine [cytoplasm] + 2.94601 prot_Q76M72 [cytoplasm] => Docosahexaenoylcarnitine [cytoplasm] + L-Carnitine [mitochondrion]. HMR 2731, encoded by Slc22a27.
- Docosahexaenoylcarnitine [cytoplasm] + L-Carnitine [mitochondrion] + 1.49338 prot_A0JNU1 [cytoplasm] => Docosahexaenoylcarnitine [mitochondrion] + L-Carnitine [cytoplasm]. HMR 2731 (reversible), encoded by Slc22a29.
- Docosahexaenoylcarnitine [mitochondrion] + L-Carnitine [cytoplasm] + 1.49338 prot_A0JNU1 [cytoplasm] => Docosahexaenoylcarnitine [cytoplasm] + L-Carnitine [mitochondrion]. HMR 2731, encoded by Slc22a29.
- Docosahexaenoylcarnitine [cytoplasm] + L-Carnitine [mitochondrion] + 3.60525 prot_A0A3B2WB35 [cytoplasm] => Docosahexaenoylcarnitine [mitochondrion] + L-Carnitine [cytoplasm]. HMR 2731 (reversible), encoded by Slc22a1.
- Docosahexaenoylcarnitine [mitochondrion] + L-Carnitine [cytoplasm] + 3.60525 prot_A0A3B2WB35 [cytoplasm] => Docosahexaenoylcarnitine [cytoplasm] + L-Carnitine [mitochondrion]. HMR 2731, encoded by Slc22a1.
- Docosahexaenoylcarnitine [cytoplasm] + L-Carnitine [mitochondrion] + 2.56807 prot_Q7TPW6 [cytoplasm] => Docosahexaenoylcarnitine [mitochondrion] + L-Carnitine [cytoplasm]. HMR 2731 (reversible), encoded by Slc25a20.
- Docosahexaenoylcarnitine [mitochondrion] + L-Carnitine [cytoplasm] + 2.56807 prot_Q7TPW6 [cytoplasm] => Docosahexaenoylcarnitine [cytoplasm] + L-Carnitine [mitochondrion]. HMR 2731, encoded by Slc25a20.
- Docosahexaenoylcarnitine [cytoplasm] + L-Carnitine [mitochondrion] + 0.415778 prot_Q8BL03 [cytoplasm] => Docosahexaenoylcarnitine [mitochondrion] + L-Carnitine [cytoplasm]. HMR 2731 (reversible), encoded by Slc25a29.
- Docosahexaenoylcarnitine [mitochondrion] + L-Carnitine [cytoplasm] + 0.415778 prot_Q8BL03 [cytoplasm] => Docosahexaenoylcarnitine [cytoplasm] + L-Carnitine [mitochondrion]. HMR 2731, encoded by Slc25a29.
- 11Z,14Z,17Z-Eicosatrienoylcarnitine [cytoplasm] + L-Carnitine [mitochondrion] + 7.81775 prot_Q8VCA0 [cytoplasm] => 11Z,14Z,17Z-Eicosatrienoylcarnitine [mitochondrion] + L-Carnitine [cytoplasm]. HMR 2734, encoded by Slc22a19.
- 11Z,14Z,17Z-Eicosatrienoylcarnitine [mitochondrion] + L-Carnitine [cytoplasm] + 7.81775 prot_Q8VCA0 [cytoplasm] => 11Z,14Z,17Z-Eicosatrienoylcarnitine [cytoplasm] + L-Carnitine [mitochondrion]. HMR 2734 (reversible), encoded by Slc22a19.
- 11Z,14Z,17Z-Eicosatrienoylcarnitine [cytoplasm] + L-Carnitine [mitochondrion] + 4.52644 prot_Q9Z306 [cytoplasm] => 11Z,14Z,17Z-Eicosatrienoylcarnitine [mitochondrion] + L-Carnitine [cytoplasm]. HMR 2734, encoded by Slc22a4.
- 11Z,14Z,17Z-Eicosatrienoylcarnitine [mitochondrion] + L-Carnitine [cytoplasm] + 4.52644 prot_Q9Z306 [cytoplasm] => 11Z,14Z,17Z-Eicosatrienoylcarnitine [cytoplasm] + L-Carnitine [mitochondrion]. HMR 2734 (reversible), encoded by Slc22a4.
- 11Z,14Z,17Z-Eicosatrienoylcarnitine [cytoplasm] + L-Carnitine [mitochondrion] + 3.09369 prot_Q810T7 [cytoplasm] => 11Z,14Z,17Z-Eicosatrienoylcarnitine [mitochondrion] + L-Carnitine [cytoplasm]. HMR 2734, encoded by Slc22a30.
- 11Z,14Z,17Z-Eicosatrienoylcarnitine [mitochondrion] + L-Carnitine [cytoplasm] + 3.09369 prot_Q810T7 [cytoplasm] => 11Z,14Z,17Z-Eicosatrienoylcarnitine [cytoplasm] + L-Carnitine [mitochondrion]. HMR 2734 (reversible), encoded by Slc22a30.
- 11Z,14Z,17Z-Eicosatrienoylcarnitine [cytoplasm] + L-Carnitine [mitochondrion] + 13.5719 prot_Q8VDE6 [cytoplasm] => 11Z,14Z,17Z-Eicosatrienoylcarnitine [mitochondrion] + L-Carnitine [cytoplasm]. HMR 2734, encoded by Slc22a26.
- 11Z,14Z,17Z-Eicosatrienoylcarnitine [mitochondrion] + L-Carnitine [cytoplasm] + 13.5719 prot_Q8VDE6 [cytoplasm] => 11Z,14Z,17Z-Eicosatrienoylcarnitine [cytoplasm] + L-Carnitine [mitochondrion]. HMR 2734 (reversible), encoded by Slc22a26.
- 11Z,14Z,17Z-Eicosatrienoylcarnitine [cytoplasm] + L-Carnitine [mitochondrion] + 1.24268 prot_Q8BWE8 [cytoplasm] => 11Z,14Z,17Z-Eicosatrienoylcarnitine [mitochondrion] + L-Carnitine [cytoplasm]. HMR 2734, encoded by Slc22a28.
- 11Z,14Z,17Z-Eicosatrienoylcarnitine [mitochondrion] + L-Carnitine [cytoplasm] + 1.24268 prot_Q8BWE8 [cytoplasm] => 11Z,14Z,17Z-Eicosatrienoylcarnitine [cytoplasm] + L-Carnitine [mitochondrion]. HMR 2734 (reversible), encoded by Slc22a28.
- 11Z,14Z,17Z-Eicosatrienoylcarnitine [cytoplasm] + L-Carnitine [mitochondrion] + 3.94468 prot_Q76M72 [cytoplasm] => 11Z,14Z,17Z-Eicosatrienoylcarnitine [mitochondrion] + L-Carnitine [cytoplasm]. HMR 2734, encoded by Slc22a27.
- 11Z,14Z,17Z-Eicosatrienoylcarnitine [mitochondrion] + L-Carnitine [cytoplasm] + 3.94468 prot_Q76M72 [cytoplasm] => 11Z,14Z,17Z-Eicosatrienoylcarnitine [cytoplasm] + L-Carnitine [mitochondrion]. HMR 2734 (reversible), encoded by Slc22a27.
- 11Z,14Z,17Z-Eicosatrienoylcarnitine [cytoplasm] + L-Carnitine [mitochondrion] + 1.49338 prot_A0JNU1 [cytoplasm] => 11Z,14Z,17Z-Eicosatrienoylcarnitine [mitochondrion] + L-Carnitine [cytoplasm]. HMR 2734, encoded by Slc22a29.
- 11Z,14Z,17Z-Eicosatrienoylcarnitine [mitochondrion] + L-Carnitine [cytoplasm] + 1.49338 prot_A0JNU1 [cytoplasm] => 11Z,14Z,17Z-Eicosatrienoylcarnitine [cytoplasm] + L-Carnitine [mitochondrion]. HMR 2734 (reversible), encoded by Slc22a29.
- 11Z,14Z,17Z-Eicosatrienoylcarnitine [cytoplasm] + L-Carnitine [mitochondrion] + 25.5549 prot_A0A3B2WB35 [cytoplasm] => 11Z,14Z,17Z-Eicosatrienoylcarnitine [mitochondrion] + L-Carnitine [cytoplasm]. HMR 2734, encoded by Slc22a1.
- 11Z,14Z,17Z-Eicosatrienoylcarnitine [mitochondrion] + L-Carnitine [cytoplasm] + 25.5549 prot_A0A3B2WB35 [cytoplasm] => 11Z,14Z,17Z-Eicosatrienoylcarnitine [cytoplasm] + L-Carnitine [mitochondrion]. HMR 2734 (reversible), encoded by Slc22a1.
- 11Z,14Z,17Z-Eicosatrienoylcarnitine [cytoplasm] + L-Carnitine [mitochondrion] + 5.36892 prot_Q7TPW6 [cytoplasm] => 11Z,14Z,17Z-Eicosatrienoylcarnitine [mitochondrion] + L-Carnitine [cytoplasm]. HMR 2734, encoded by Slc25a20.
- 11Z,14Z,17Z-Eicosatrienoylcarnitine [mitochondrion] + L-Carnitine [cytoplasm] + 5.36892 prot_Q7TPW6 [cytoplasm] => 11Z,14Z,17Z-Eicosatrienoylcarnitine [cytoplasm] + L-Carnitine [mitochondrion]. HMR 2734 (reversible), encoded by Slc25a20.
- 11Z,14Z,17Z-Eicosatrienoylcarnitine [cytoplasm] + L-Carnitine [mitochondrion] + 0.415778 prot_Q8BL03 [cytoplasm] => 11Z,14Z,17Z-Eicosatrienoylcarnitine [mitochondrion] + L-Carnitine [cytoplasm]. HMR 2734, encoded by Slc25a29.
- 11Z,14Z,17Z-Eicosatrienoylcarnitine [mitochondrion] + L-Carnitine [cytoplasm] + 0.415778 prot_Q8BL03 [cytoplasm] => 11Z,14Z,17Z-Eicosatrienoylcarnitine [cytoplasm] + L-Carnitine [mitochondrion]. HMR 2734 (reversible), encoded by Slc25a29.
- 11Z,14Z,17Z-Eicosatrienoyl Coenzyme A [mitochondrion] + L-Carnitine [mitochondrion] + 0.195369 prot_H7BX88 [cytoplasm] => 11Z,14Z,17Z-Eicosatrienoylcarnitine [mitochondrion] + CoA [mitochondrion]. Carnitine O-Acetyltransferase, encoded by Crat.
- 11Z,14Z,17Z-Eicosatrienoylcarnitine [mitochondrion] + CoA [mitochondrion] + 0.195369 prot_H7BX88 [cytoplasm] => 11Z,14Z,17Z-Eicosatrienoyl Coenzyme A [mitochondrion] + L-Carnitine [mitochondrion]. Carnitine O-Acetyltransferase (reversible), encoded by Crat.
- 11Z,14Z,17Z-Eicosatrienoyl Coenzyme A [mitochondrion] + L-Carnitine [mitochondrion] + 0.0132414 prot_A2A8E7 [cytoplasm] => 11Z,14Z,17Z-Eicosatrienoylcarnitine [mitochondrion] + CoA [mitochondrion]. Carnitine O-Acetyltransferase, encoded by Cpt2.
- 11Z,14Z,17Z-Eicosatrienoylcarnitine [mitochondrion] + CoA [mitochondrion] + 0.0132414 prot_A2A8E7 [cytoplasm] => 11Z,14Z,17Z-Eicosatrienoyl Coenzyme A [mitochondrion] + L-Carnitine [mitochondrion]. Carnitine O-Acetyltransferase (reversible), encoded by Cpt2.
- 13Z,16Z,19Z-Docosatrienoylcarnitine [cytoplasm] + L-Carnitine [mitochondrion] + 7.81775 prot_Q8VCA0 [cytoplasm] => 13Z,16Z,19Z-Docosatrienoylcarnitine [mitochondrion] + L-Carnitine [cytoplasm]. HMR 2737, encoded by Slc22a19.
- 13Z,16Z,19Z-Docosatrienoylcarnitine [mitochondrion] + L-Carnitine [cytoplasm] + 7.81775 prot_Q8VCA0 [cytoplasm] => 13Z,16Z,19Z-Docosatrienoylcarnitine [cytoplasm] + L-Carnitine [mitochondrion]. HMR 2737 (reversible), encoded by Slc22a19.
- 13Z,16Z,19Z-Docosatrienoylcarnitine [cytoplasm] + L-Carnitine [mitochondrion] + 4.52644 prot_Q9Z306 [cytoplasm] => 13Z,16Z,19Z-Docosatrienoylcarnitine [mitochondrion] + L-Carnitine [cytoplasm]. HMR 2737, encoded by Slc22a4.
- 13Z,16Z,19Z-Docosatrienoylcarnitine [mitochondrion] + L-Carnitine [cytoplasm] + 4.52644 prot_Q9Z306 [cytoplasm] => 13Z,16Z,19Z-Docosatrienoylcarnitine [cytoplasm] + L-Carnitine [mitochondrion]. HMR 2737 (reversible), encoded by Slc22a4.
- 13Z,16Z,19Z-Docosatrienoylcarnitine [cytoplasm] + L-Carnitine [mitochondrion] + 3.09369 prot_Q810T7 [cytoplasm] => 13Z,16Z,19Z-Docosatrienoylcarnitine [mitochondrion] + L-Carnitine [cytoplasm]. HMR 2737, encoded by Slc22a30.
- 13Z,16Z,19Z-Docosatrienoylcarnitine [mitochondrion] + L-Carnitine [cytoplasm] + 3.09369 prot_Q810T7 [cytoplasm] => 13Z,16Z,19Z-Docosatrienoylcarnitine [cytoplasm] + L-Carnitine [mitochondrion]. HMR 2737 (reversible), encoded by Slc22a30.
- 13Z,16Z,19Z-Docosatrienoylcarnitine [cytoplasm] + L-Carnitine [mitochondrion] + 13.5719 prot_Q8VDE6 [cytoplasm] => 13Z,16Z,19Z-Docosatrienoylcarnitine [mitochondrion] + L-Carnitine [cytoplasm]. HMR 2737, encoded by Slc22a26.
- 13Z,16Z,19Z-Docosatrienoylcarnitine [mitochondrion] + L-Carnitine [cytoplasm] + 13.5719 prot_Q8VDE6 [cytoplasm] => 13Z,16Z,19Z-Docosatrienoylcarnitine [cytoplasm] + L-Carnitine [mitochondrion]. HMR 2737 (reversible), encoded by Slc22a26.
- 13Z,16Z,19Z-Docosatrienoylcarnitine [cytoplasm] + L-Carnitine [mitochondrion] + 1.24268 prot_Q8BWE8 [cytoplasm] => 13Z,16Z,19Z-Docosatrienoylcarnitine [mitochondrion] + L-Carnitine [cytoplasm]. HMR 2737, encoded by Slc22a28.
- 13Z,16Z,19Z-Docosatrienoylcarnitine [mitochondrion] + L-Carnitine [cytoplasm] + 1.24268 prot_Q8BWE8 [cytoplasm] => 13Z,16Z,19Z-Docosatrienoylcarnitine [cytoplasm] + L-Carnitine [mitochondrion]. HMR 2737 (reversible), encoded by Slc22a28.
- 13Z,16Z,19Z-Docosatrienoylcarnitine [cytoplasm] + L-Carnitine [mitochondrion] + 3.94468 prot_Q76M72 [cytoplasm] => 13Z,16Z,19Z-Docosatrienoylcarnitine [mitochondrion] + L-Carnitine [cytoplasm]. HMR 2737, encoded by Slc22a27.
- 13Z,16Z,19Z-Docosatrienoylcarnitine [mitochondrion] + L-Carnitine [cytoplasm] + 3.94468 prot_Q76M72 [cytoplasm] => 13Z,16Z,19Z-Docosatrienoylcarnitine [cytoplasm] + L-Carnitine [mitochondrion]. HMR 2737 (reversible), encoded by Slc22a27.
- 13Z,16Z,19Z-Docosatrienoylcarnitine [cytoplasm] + L-Carnitine [mitochondrion] + 1.49338 prot_A0JNU1 [cytoplasm] => 13Z,16Z,19Z-Docosatrienoylcarnitine [mitochondrion] + L-Carnitine [cytoplasm]. HMR 2737, encoded by Slc22a29.
- 13Z,16Z,19Z-Docosatrienoylcarnitine [mitochondrion] + L-Carnitine [cytoplasm] + 1.49338 prot_A0JNU1 [cytoplasm] => 13Z,16Z,19Z-Docosatrienoylcarnitine [cytoplasm] + L-Carnitine [mitochondrion]. HMR 2737 (reversible), encoded by Slc22a29.
- 13Z,16Z,19Z-Docosatrienoylcarnitine [cytoplasm] + L-Carnitine [mitochondrion] + 25.5549 prot_A0A3B2WB35 [cytoplasm] => 13Z,16Z,19Z-Docosatrienoylcarnitine [mitochondrion] + L-Carnitine [cytoplasm]. HMR 2737, encoded by Slc22a1.
- 13Z,16Z,19Z-Docosatrienoylcarnitine [mitochondrion] + L-Carnitine [cytoplasm] + 25.5549 prot_A0A3B2WB35 [cytoplasm] => 13Z,16Z,19Z-Docosatrienoylcarnitine [cytoplasm] + L-Carnitine [mitochondrion]. HMR 2737 (reversible), encoded by Slc22a1.
- 13Z,16Z,19Z-Docosatrienoylcarnitine [cytoplasm] + L-Carnitine [mitochondrion] + 5.36892 prot_Q7TPW6 [cytoplasm] => 13Z,16Z,19Z-Docosatrienoylcarnitine [mitochondrion] + L-Carnitine [cytoplasm]. HMR 2737, encoded by Slc25a20.
- 13Z,16Z,19Z-Docosatrienoylcarnitine [mitochondrion] + L-Carnitine [cytoplasm] + 5.36892 prot_Q7TPW6 [cytoplasm] => 13Z,16Z,19Z-Docosatrienoylcarnitine [cytoplasm] + L-Carnitine [mitochondrion]. HMR 2737 (reversible), encoded by Slc25a20.
- 13Z,16Z,19Z-Docosatrienoylcarnitine [cytoplasm] + L-Carnitine [mitochondrion] + 0.415778 prot_Q8BL03 [cytoplasm] => 13Z,16Z,19Z-Docosatrienoylcarnitine [mitochondrion] + L-Carnitine [cytoplasm]. HMR 2737, encoded by Slc25a29.
- 13Z,16Z,19Z-Docosatrienoylcarnitine [mitochondrion] + L-Carnitine [cytoplasm] + 0.415778 prot_Q8BL03 [cytoplasm] => 13Z,16Z,19Z-Docosatrienoylcarnitine [cytoplasm] + L-Carnitine [mitochondrion]. HMR 2737 (reversible), encoded by Slc25a29.
- 13Z,16Z,19Z-Docosatrienoyl Coenzyme A [mitochondrion] + L-Carnitine [mitochondrion] + 0.195369 prot_H7BX88 [cytoplasm] => 13Z,16Z,19Z-Docosatrienoylcarnitine [mitochondrion] + CoA [mitochondrion]. Carnitine O-Acetyltransferase, encoded by Crat.
- 13Z,16Z,19Z-Docosatrienoylcarnitine [mitochondrion] + CoA [mitochondrion] + 0.195369 prot_H7BX88 [cytoplasm] => 13Z,16Z,19Z-Docosatrienoyl Coenzyme A [mitochondrion] + L-Carnitine [mitochondrion]. Carnitine O-Acetyltransferase (reversible), encoded by Crat.
- 13Z,16Z,19Z-Docosatrienoyl Coenzyme A [mitochondrion] + L-Carnitine [mitochondrion] + 0.0132414 prot_A2A8E7 [cytoplasm] => 13Z,16Z,19Z-Docosatrienoylcarnitine [mitochondrion] + CoA [mitochondrion]. Carnitine O-Acetyltransferase, encoded by Cpt2.
- 13Z,16Z,19Z-Docosatrienoylcarnitine [mitochondrion] + CoA [mitochondrion] + 0.0132414 prot_A2A8E7 [cytoplasm] => 13Z,16Z,19Z-Docosatrienoyl Coenzyme A [mitochondrion] + L-Carnitine [mitochondrion]. Carnitine O-Acetyltransferase (reversible), encoded by Cpt2.
- 10Z,13Z,16Z,19Z-Docosatetraenoylcarnitine [cytoplasm] + L-Carnitine [mitochondrion] + 7.81775 prot_Q8VCA0 [cytoplasm] => 10Z,13Z,16Z,19Z-Docosatetraenoylcarnitine [mitochondrion] + L-Carnitine [cytoplasm]. HMR 2740, encoded by Slc22a19.
- 10Z,13Z,16Z,19Z-Docosatetraenoylcarnitine [mitochondrion] + L-Carnitine [cytoplasm] + 7.81775 prot_Q8VCA0 [cytoplasm] => 10Z,13Z,16Z,19Z-Docosatetraenoylcarnitine [cytoplasm] + L-Carnitine [mitochondrion]. HMR 2740 (reversible), encoded by Slc22a19.
- 10Z,13Z,16Z,19Z-Docosatetraenoylcarnitine [cytoplasm] + L-Carnitine [mitochondrion] + 4.52644 prot_Q9Z306 [cytoplasm] => 10Z,13Z,16Z,19Z-Docosatetraenoylcarnitine [mitochondrion] + L-Carnitine [cytoplasm]. HMR 2740, encoded by Slc22a4.
- 10Z,13Z,16Z,19Z-Docosatetraenoylcarnitine [mitochondrion] + L-Carnitine [cytoplasm] + 4.52644 prot_Q9Z306 [cytoplasm] => 10Z,13Z,16Z,19Z-Docosatetraenoylcarnitine [cytoplasm] + L-Carnitine [mitochondrion]. HMR 2740 (reversible), encoded by Slc22a4.
- 10Z,13Z,16Z,19Z-Docosatetraenoylcarnitine [cytoplasm] + L-Carnitine [mitochondrion] + 3.09369 prot_Q810T7 [cytoplasm] => 10Z,13Z,16Z,19Z-Docosatetraenoylcarnitine [mitochondrion] + L-Carnitine [cytoplasm]. HMR 2740, encoded by Slc22a30.
- 10Z,13Z,16Z,19Z-Docosatetraenoylcarnitine [mitochondrion] + L-Carnitine [cytoplasm] + 3.09369 prot_Q810T7 [cytoplasm] => 10Z,13Z,16Z,19Z-Docosatetraenoylcarnitine [cytoplasm] + L-Carnitine [mitochondrion]. HMR 2740 (reversible), encoded by Slc22a30.
- 10Z,13Z,16Z,19Z-Docosatetraenoylcarnitine [cytoplasm] + L-Carnitine [mitochondrion] + 13.5719 prot_Q8VDE6 [cytoplasm] => 10Z,13Z,16Z,19Z-Docosatetraenoylcarnitine [mitochondrion] + L-Carnitine [cytoplasm]. HMR 2740, encoded by Slc22a26.
- 10Z,13Z,16Z,19Z-Docosatetraenoylcarnitine [mitochondrion] + L-Carnitine [cytoplasm] + 13.5719 prot_Q8VDE6 [cytoplasm] => 10Z,13Z,16Z,19Z-Docosatetraenoylcarnitine [cytoplasm] + L-Carnitine [mitochondrion]. HMR 2740 (reversible), encoded by Slc22a26.
- 10Z,13Z,16Z,19Z-Docosatetraenoylcarnitine [cytoplasm] + L-Carnitine [mitochondrion] + 1.24268 prot_Q8BWE8 [cytoplasm] => 10Z,13Z,16Z,19Z-Docosatetraenoylcarnitine [mitochondrion] + L-Carnitine [cytoplasm]. HMR 2740, encoded by Slc22a28.
- 10Z,13Z,16Z,19Z-Docosatetraenoylcarnitine [mitochondrion] + L-Carnitine [cytoplasm] + 1.24268 prot_Q8BWE8 [cytoplasm] => 10Z,13Z,16Z,19Z-Docosatetraenoylcarnitine [cytoplasm] + L-Carnitine [mitochondrion]. HMR 2740 (reversible), encoded by Slc22a28.
- 10Z,13Z,16Z,19Z-Docosatetraenoylcarnitine [cytoplasm] + L-Carnitine [mitochondrion] + 3.94468 prot_Q76M72 [cytoplasm] => 10Z,13Z,16Z,19Z-Docosatetraenoylcarnitine [mitochondrion] + L-Carnitine [cytoplasm]. HMR 2740, encoded by Slc22a27.
- 10Z,13Z,16Z,19Z-Docosatetraenoylcarnitine [mitochondrion] + L-Carnitine [cytoplasm] + 3.94468 prot_Q76M72 [cytoplasm] => 10Z,13Z,16Z,19Z-Docosatetraenoylcarnitine [cytoplasm] + L-Carnitine [mitochondrion]. HMR 2740 (reversible), encoded by Slc22a27.
- 10Z,13Z,16Z,19Z-Docosatetraenoylcarnitine [cytoplasm] + L-Carnitine [mitochondrion] + 1.49338 prot_A0JNU1 [cytoplasm] => 10Z,13Z,16Z,19Z-Docosatetraenoylcarnitine [mitochondrion] + L-Carnitine [cytoplasm]. HMR 2740, encoded by Slc22a29.
- 10Z,13Z,16Z,19Z-Docosatetraenoylcarnitine [mitochondrion] + L-Carnitine [cytoplasm] + 1.49338 prot_A0JNU1 [cytoplasm] => 10Z,13Z,16Z,19Z-Docosatetraenoylcarnitine [cytoplasm] + L-Carnitine [mitochondrion]. HMR 2740 (reversible), encoded by Slc22a29.
- 10Z,13Z,16Z,19Z-Docosatetraenoylcarnitine [cytoplasm] + L-Carnitine [mitochondrion] + 25.5549 prot_A0A3B2WB35 [cytoplasm] => 10Z,13Z,16Z,19Z-Docosatetraenoylcarnitine [mitochondrion] + L-Carnitine [cytoplasm]. HMR 2740, encoded by Slc22a1.
- 10Z,13Z,16Z,19Z-Docosatetraenoylcarnitine [mitochondrion] + L-Carnitine [cytoplasm] + 25.5549 prot_A0A3B2WB35 [cytoplasm] => 10Z,13Z,16Z,19Z-Docosatetraenoylcarnitine [cytoplasm] + L-Carnitine [mitochondrion]. HMR 2740 (reversible), encoded by Slc22a1.
- 10Z,13Z,16Z,19Z-Docosatetraenoylcarnitine [cytoplasm] + L-Carnitine [mitochondrion] + 5.36892 prot_Q7TPW6 [cytoplasm] => 10Z,13Z,16Z,19Z-Docosatetraenoylcarnitine [mitochondrion] + L-Carnitine [cytoplasm]. HMR 2740, encoded by Slc25a20.
- 10Z,13Z,16Z,19Z-Docosatetraenoylcarnitine [mitochondrion] + L-Carnitine [cytoplasm] + 5.36892 prot_Q7TPW6 [cytoplasm] => 10Z,13Z,16Z,19Z-Docosatetraenoylcarnitine [cytoplasm] + L-Carnitine [mitochondrion]. HMR 2740 (reversible), encoded by Slc25a20.
- 10Z,13Z,16Z,19Z-Docosatetraenoylcarnitine [cytoplasm] + L-Carnitine [mitochondrion] + 0.415778 prot_Q8BL03 [cytoplasm] => 10Z,13Z,16Z,19Z-Docosatetraenoylcarnitine [mitochondrion] + L-Carnitine [cytoplasm]. HMR 2740, encoded by Slc25a29.
- 10Z,13Z,16Z,19Z-Docosatetraenoylcarnitine [mitochondrion] + L-Carnitine [cytoplasm] + 0.415778 prot_Q8BL03 [cytoplasm] => 10Z,13Z,16Z,19Z-Docosatetraenoylcarnitine [cytoplasm] + L-Carnitine [mitochondrion]. HMR 2740 (reversible), encoded by Slc25a29.
- 10Z,13Z,16Z,19Z-Docosatetraenoyl Coenzyme A [mitochondrion] + L-Carnitine [mitochondrion] + 0.195369 prot_H7BX88 [cytoplasm] => 10Z,13Z,16Z,19Z-Docosatetraenoylcarnitine [mitochondrion] + CoA [mitochondrion]. Carnitine O-Acetyltransferase, encoded by Crat.
- 10Z,13Z,16Z,19Z-Docosatetraenoylcarnitine [mitochondrion] + CoA [mitochondrion] + 0.195369 prot_H7BX88 [cytoplasm] => 10Z,13Z,16Z,19Z-Docosatetraenoyl Coenzyme A [mitochondrion] + L-Carnitine [mitochondrion]. Carnitine O-Acetyltransferase (reversible), encoded by Crat.
- 10Z,13Z,16Z,19Z-Docosatetraenoyl Coenzyme A [mitochondrion] + L-Carnitine [mitochondrion] + 0.0132414 prot_A2A8E7 [cytoplasm] => 10Z,13Z,16Z,19Z-Docosatetraenoylcarnitine [mitochondrion] + CoA [mitochondrion]. Carnitine O-Acetyltransferase, encoded by Cpt2.
- 10Z,13Z,16Z,19Z-Docosatetraenoylcarnitine [mitochondrion] + CoA [mitochondrion] + 0.0132414 prot_A2A8E7 [cytoplasm] => 10Z,13Z,16Z,19Z-Docosatetraenoyl Coenzyme A [mitochondrion] + L-Carnitine [mitochondrion]. Carnitine O-Acetyltransferase (reversible), encoded by Cpt2.
- L-Carnitine [mitochondrion] + 8Z,11Z,14Z-Eicosatrienoylcarnitine [cytoplasm] + 7.81775 prot_Q8VCA0 [cytoplasm] => L-Carnitine [cytoplasm] + 8Z,11Z,14Z-Eicosatrienoylcarnitine [mitochondrion]. HMR 2753 (reversible), encoded by Slc22a19.
- L-Carnitine [cytoplasm] + 8Z,11Z,14Z-Eicosatrienoylcarnitine [mitochondrion] + 7.81775 prot_Q8VCA0 [cytoplasm] => L-Carnitine [mitochondrion] + 8Z,11Z,14Z-Eicosatrienoylcarnitine [cytoplasm]. HMR 2753, encoded by Slc22a19.
- L-Carnitine [mitochondrion] + 8Z,11Z,14Z-Eicosatrienoylcarnitine [cytoplasm] + 4.52644 prot_Q9Z306 [cytoplasm] => L-Carnitine [cytoplasm] + 8Z,11Z,14Z-Eicosatrienoylcarnitine [mitochondrion]. HMR 2753 (reversible), encoded by Slc22a4.
- L-Carnitine [cytoplasm] + 8Z,11Z,14Z-Eicosatrienoylcarnitine [mitochondrion] + 4.52644 prot_Q9Z306 [cytoplasm] => L-Carnitine [mitochondrion] + 8Z,11Z,14Z-Eicosatrienoylcarnitine [cytoplasm]. HMR 2753, encoded by Slc22a4.
- L-Carnitine [mitochondrion] + 8Z,11Z,14Z-Eicosatrienoylcarnitine [cytoplasm] + 3.09369 prot_Q810T7 [cytoplasm] => L-Carnitine [cytoplasm] + 8Z,11Z,14Z-Eicosatrienoylcarnitine [mitochondrion]. HMR 2753 (reversible), encoded by Slc22a30.
- L-Carnitine [cytoplasm] + 8Z,11Z,14Z-Eicosatrienoylcarnitine [mitochondrion] + 3.09369 prot_Q810T7 [cytoplasm] => L-Carnitine [mitochondrion] + 8Z,11Z,14Z-Eicosatrienoylcarnitine [cytoplasm]. HMR 2753, encoded by Slc22a30.
- L-Carnitine [mitochondrion] + 8Z,11Z,14Z-Eicosatrienoylcarnitine [cytoplasm] + 13.5719 prot_Q8VDE6 [cytoplasm] => L-Carnitine [cytoplasm] + 8Z,11Z,14Z-Eicosatrienoylcarnitine [mitochondrion]. HMR 2753 (reversible), encoded by Slc22a26.
- L-Carnitine [cytoplasm] + 8Z,11Z,14Z-Eicosatrienoylcarnitine [mitochondrion] + 13.5719 prot_Q8VDE6 [cytoplasm] => L-Carnitine [mitochondrion] + 8Z,11Z,14Z-Eicosatrienoylcarnitine [cytoplasm]. HMR 2753, encoded by Slc22a26.
- L-Carnitine [mitochondrion] + 8Z,11Z,14Z-Eicosatrienoylcarnitine [cytoplasm] + 1.24268 prot_Q8BWE8 [cytoplasm] => L-Carnitine [cytoplasm] + 8Z,11Z,14Z-Eicosatrienoylcarnitine [mitochondrion]. HMR 2753 (reversible), encoded by Slc22a28.
- L-Carnitine [cytoplasm] + 8Z,11Z,14Z-Eicosatrienoylcarnitine [mitochondrion] + 1.24268 prot_Q8BWE8 [cytoplasm] => L-Carnitine [mitochondrion] + 8Z,11Z,14Z-Eicosatrienoylcarnitine [cytoplasm]. HMR 2753, encoded by Slc22a28.
- L-Carnitine [mitochondrion] + 8Z,11Z,14Z-Eicosatrienoylcarnitine [cytoplasm] + 3.94468 prot_Q76M72 [cytoplasm] => L-Carnitine [cytoplasm] + 8Z,11Z,14Z-Eicosatrienoylcarnitine [mitochondrion]. HMR 2753 (reversible), encoded by Slc22a27.
- L-Carnitine [cytoplasm] + 8Z,11Z,14Z-Eicosatrienoylcarnitine [mitochondrion] + 3.94468 prot_Q76M72 [cytoplasm] => L-Carnitine [mitochondrion] + 8Z,11Z,14Z-Eicosatrienoylcarnitine [cytoplasm]. HMR 2753, encoded by Slc22a27.
- L-Carnitine [mitochondrion] + 8Z,11Z,14Z-Eicosatrienoylcarnitine [cytoplasm] + 1.49338 prot_A0JNU1 [cytoplasm] => L-Carnitine [cytoplasm] + 8Z,11Z,14Z-Eicosatrienoylcarnitine [mitochondrion]. HMR 2753 (reversible), encoded by Slc22a29.
- L-Carnitine [cytoplasm] + 8Z,11Z,14Z-Eicosatrienoylcarnitine [mitochondrion] + 1.49338 prot_A0JNU1 [cytoplasm] => L-Carnitine [mitochondrion] + 8Z,11Z,14Z-Eicosatrienoylcarnitine [cytoplasm]. HMR 2753, encoded by Slc22a29.
- L-Carnitine [mitochondrion] + 8Z,11Z,14Z-Eicosatrienoylcarnitine [cytoplasm] + 25.5549 prot_A0A3B2WB35 [cytoplasm] => L-Carnitine [cytoplasm] + 8Z,11Z,14Z-Eicosatrienoylcarnitine [mitochondrion]. HMR 2753 (reversible), encoded by Slc22a1.
- L-Carnitine [cytoplasm] + 8Z,11Z,14Z-Eicosatrienoylcarnitine [mitochondrion] + 25.5549 prot_A0A3B2WB35 [cytoplasm] => L-Carnitine [mitochondrion] + 8Z,11Z,14Z-Eicosatrienoylcarnitine [cytoplasm]. HMR 2753, encoded by Slc22a1.
- L-Carnitine [mitochondrion] + 8Z,11Z,14Z-Eicosatrienoylcarnitine [cytoplasm] + 5.36892 prot_Q7TPW6 [cytoplasm] => L-Carnitine [cytoplasm] + 8Z,11Z,14Z-Eicosatrienoylcarnitine [mitochondrion]. HMR 2753 (reversible), encoded by Slc25a20.
- L-Carnitine [cytoplasm] + 8Z,11Z,14Z-Eicosatrienoylcarnitine [mitochondrion] + 5.36892 prot_Q7TPW6 [cytoplasm] => L-Carnitine [mitochondrion] + 8Z,11Z,14Z-Eicosatrienoylcarnitine [cytoplasm]. HMR 2753, encoded by Slc25a20.
- L-Carnitine [mitochondrion] + 8Z,11Z,14Z-Eicosatrienoylcarnitine [cytoplasm] + 0.415778 prot_Q8BL03 [cytoplasm] => L-Carnitine [cytoplasm] + 8Z,11Z,14Z-Eicosatrienoylcarnitine [mitochondrion]. HMR 2753 (reversible), encoded by Slc25a29.
- L-Carnitine [cytoplasm] + 8Z,11Z,14Z-Eicosatrienoylcarnitine [mitochondrion] + 0.415778 prot_Q8BL03 [cytoplasm] => L-Carnitine [mitochondrion] + 8Z,11Z,14Z-Eicosatrienoylcarnitine [cytoplasm]. HMR 2753, encoded by Slc25a29.
- C20:4 Carnitine [cytoplasm] + L-Carnitine [mitochondrion] + 7.81775 prot_Q8VCA0 [cytoplasm] => C20:4 Carnitine [mitochondrion] + L-Carnitine [cytoplasm]. HMR 2757 (reversible), encoded by Slc22a19.
- C20:4 Carnitine [mitochondrion] + L-Carnitine [cytoplasm] + 7.81775 prot_Q8VCA0 [cytoplasm] => C20:4 Carnitine [cytoplasm] + L-Carnitine [mitochondrion]. HMR 2757, encoded by Slc22a19.
- C20:4 Carnitine [cytoplasm] + L-Carnitine [mitochondrion] + 4.52644 prot_Q9Z306 [cytoplasm] => C20:4 Carnitine [mitochondrion] + L-Carnitine [cytoplasm]. HMR 2757 (reversible), encoded by Slc22a4.